One subsystem of Roseibacterium-elongatum (paromita98/RECONSTRUCTION-OF-GENOME-SCALE-METABOLIC-MODEL), a genome-scale metabolic model of Roseicyclus elongatus: 7 reactions and 5 genes.

1. L-Glutamate:NAD+ oxidoreductase (deaminating), EC 1.4.1.2
   H2O + NAD + L-Glutamate ⇌ H+ + NH3 + NADH + 2-Oxoglutarate  (cytosol)

2. Butyryl-CoA dehydrogenase (Etf complex), EC 1.3.1.109
   2 NADH + Crotonyl-CoA + 2 Oxidizedferredoxin → 2 NAD + Butyryl-CoA + 2 Reducedferredoxin  (cytosol)
   Genes: NZ_CP004372_1_1484028_1482862 or NZ_CP004372_1_185661_184528 or NZ_CP004372_1_2983959_2985089

3. Butanoyl-CoA:acetate CoA-transferase, EC 2.8.3.1, 2.8.3.8
   Acetate + Butyryl-CoA ⇌ Acetyl-CoA + Butyrate  (cytosol)
   Genes: NZ_CP004372_1_1825863_1825252 and NZ_CP004372_1_1826567_1825884

4. Acetoacetyl-CoA:acetate CoA-transferase, EC 2.8.3.1, 2.8.3.8
   Acetate + Acetoacetyl-CoA ⇌ Acetyl-CoA + Acetoacetate  (cytosol)
   Genes: NZ_CP004372_1_1825863_1825252 and NZ_CP004372_1_1826567_1825884

5. 3-hydroxy-5-oxohexanoyl-CoA:acetate CoA-transferase, EC 2.8.3.1, 2.8.3.8
   H+ + Acetyl-CoA + 3-Hydroxy-5-oxohexanoate ⇌ Acetate + 3-Hydroxy-5-oxohexanoyl-CoA  (cytosol)
   Genes: NZ_CP004372_1_1825863_1825252 and NZ_CP004372_1_1826567_1825884

6. Acyl-CoA:acetate CoA-transferase, EC 2.8.3.1, 2.8.3.8
   Acetate + Acyl-CoA → H+ + Acetyl-CoA + Alkanate  (cytosol)
   Genes: NZ_CP004372_1_1825863_1825252 and NZ_CP004372_1_1826567_1825884

7. Acetyl-CoA:hexanoate-CoA transferase, EC 2.8.3.1, 2.8.3.8
   Acetyl-CoA + Hexanoate ⇌ Acetate + Hexanoyl-CoA  (cytosol)
   Genes: NZ_CP004372_1_1825863_1825252 and NZ_CP004372_1_1826567_1825884

Genes: NZ_CP004372_1_1825863_1825252, NZ_CP004372_1_1826567_1825884, NZ_CP004372_1_1484028_1482862, NZ_CP004372_1_185661_184528, NZ_CP004372_1_2983959_2985089

Subsystem: 4-aminobutanoate degradation V